iNS937 (AdrianoSilva19/Lipid_GEM): Fatty acid biosynthesis
Organism: an organism or community that the file does not name
46 reactions and 14 genes.

- 3-Oxodecanoyl-[acyl-carrier protein] + H+ + Nicotinamide adenine dinucleotide phosphate - reduced <=> (R)-3-Hydroxydecanoyl-[acyl-carrier protein] + Nicotinamide adenine dinucleotide phosphate in the H. 3-oxoacyl-[acyl-carrier-protein] reductase (n-C10:0) (EC 1.1.1.100, 2.3.1.-, 2.3.1.85), encoded by NSV4U003943.m.20780.
- (R)-3-Hydroxydecanoyl-[acyl-carrier protein] <=> H2O + trans-Dec-2-enoyl-[acyl-carrier protein] in the H. 3-hydroxyacyl-[acyl-carrier-protein] dehydratase (n-C10:0) (EC 2.3.1.-, 2.3.1.85, 2.3.1.86), encoded by evm.model.NODE_2177_length_31239_cov_32.154549.4.
- H+ + Nicotinamide adenine dinucleotide - reduced + trans-Dec-2-enoyl-[acyl-carrier protein] => Decanoyl-ACP (n-C10:0ACP) + Nicotinamide adenine dinucleotide in the H. enoyl-[acyl-carrier-protein] reductase (NADH) (n-C10:0) (EC 2.3.1.-), encoded by NSV4U006066.m.23856 or NSV4U006593.m.24513 or NSV4U006593.m.24514.
- 3-Oxododecanoyl-[acyl-carrier protein] + H+ + Nicotinamide adenine dinucleotide phosphate - reduced <=> (R)-3-Hydroxydodecanoyl-[acyl-carrier protein] + Nicotinamide adenine dinucleotide phosphate in the H. 3-oxoacyl-[acyl-carrier-protein] reductase (n-C12:0) (EC 1.1.1.100, 2.3.1.-, 2.3.1.85), encoded by NSV4U003943.m.20780.
- (R)-3-Hydroxydodecanoyl-[acyl-carrier protein] <=> H2O + trans-Dodec-2-enoyl-[acyl-carrier protein] in the H. 3-hydroxyacyl-[acyl-carrier-protein] dehydratase (n-C12:0) (EC 2.3.1.-, 2.3.1.85, 2.3.1.86), encoded by evm.model.NODE_2177_length_31239_cov_32.154549.4.
- H+ + Nicotinamide adenine dinucleotide - reduced + trans-Dodec-2-enoyl-[acyl-carrier protein] => Dodecanoyl-ACP (n-C12:0ACP) + Nicotinamide adenine dinucleotide in the H. enoyl-[acyl-carrier-protein] reductase (NADH) (n-C12:0) (EC 2.3.1.-), encoded by NSV4U006066.m.23856 or NSV4U006593.m.24513 or NSV4U006593.m.24514.
- 3-Oxotetradecanoyl-[acyl-carrier protein] + H+ + Nicotinamide adenine dinucleotide phosphate - reduced <=> (R)-3-Hydroxytetradecanoyl-[acyl-carrier protein] + Nicotinamide adenine dinucleotide phosphate in the H. 3-oxoacyl-[acyl-carrier-protein] reductase (n-C14:0) (EC 1.1.1.100, 2.3.1.-, 2.3.1.85), encoded by NSV4U003943.m.20780.
- (R)-3-Hydroxytetradecanoyl-[acyl-carrier protein] <=> H2O + trans-Tetradec-2-enoyl-[acyl-carrier protein] in the H. 3-hydroxyacyl-[acyl-carrier-protein] dehydratase (n-C14:0) (EC 2.3.1.-, 2.3.1.85, 2.3.1.86), encoded by evm.model.NODE_2177_length_31239_cov_32.154549.4.
- H+ + Nicotinamide adenine dinucleotide - reduced + trans-Tetradec-2-enoyl-[acyl-carrier protein] => Myristoyl-ACP (n-C14:0ACP) + Nicotinamide adenine dinucleotide in the H. enoyl-[acyl-carrier-protein] reductase (NADH) (n-C14:0) (EC 2.3.1.-), encoded by NSV4U006066.m.23856 or NSV4U006593.m.24513 or NSV4U006593.m.24514.
- H2O + Myristoyl-ACP (n-C14:0ACP) => acyl carrier protein + H+ + tetradecanoate (n-C14:0) in the H. fatty-acyl-ACP hydrolase (n-C14:0) (EC 3.1.2.14), no gene assigned.
- acyl carrier protein + Malonyl-CoA <=> Coenzyme A + Malonyl-[acyl-carrier protein] in the H. malonyl-CoA:[acyl-carrier-protein] S-malonyltransferase (EC 2.3.1.-, 2.3.1.0, 2.3.1.39), encoded by evm.model.NODE_4473_length_21500_cov_26.534931.4.
- Malonyl-[acyl-carrier protein] + Palmitoyl-ACP (n-C16:0ACP) => 3-Oxooctadecanoyl-[acyl-carrier protein] + acyl carrier protein + CO2 in the H. 3-oxoacyl-[acyl-carrier-protein] synthase (n-C18:0) (EC 2.3.1.41), encoded by NSV4U002532.m.18503.
- 3-Oxooctadecanoyl-[acyl-carrier protein] + H+ + Nicotinamide adenine dinucleotide phosphate - reduced => (R)-3-Hydroxyoctadecanoyl-[acyl-carrier protein] + Nicotinamide adenine dinucleotide phosphate in the H. 3-oxoacyl-[acyl-carrier-protein] reductase (n-C18:0) (EC 1.1.1.100), encoded by NSV4U003943.m.20780.
- (R)-3-Hydroxyoctadecanoyl-[acyl-carrier protein] => H2O + trans-octadec-2-enoyl-[acyl-carrier protein] in the H. 3-hydroxyacyl-[acyl-carrier-protein] dehydratase (n-C18:0) (EC 2.3.1.-, 4.2.1.-, 4.2.1.61), encoded by evm.model.NODE_2177_length_31239_cov_32.154549.4.
- H+ + Nicotinamide adenine dinucleotide - reduced + trans-octadec-2-enoyl-[acyl-carrier protein] => Nicotinamide adenine dinucleotide + Octadecanoyl-ACP (n-C18:0ACP) in the H. enoyl-[acyl-carrier-protein] reductase (NADH) (n-C18:0) (EC 1.3.1.9), encoded by NSV4U006066.m.23856.
- Oxidized ferredoxin + 4 Nicotinamide adenine dinucleotide phosphate - reduced + O2 + Octadecanoyl-ACP (n-C18:0ACP) => Reduced ferredoxin + 2 H2O + 4 Nicotinamide adenine dinucleotide phosphate + cis-octadec-9-enoyl-[acyl-carrier protein] ((9Z)-n-C18:1) in the H. stearoyl-[acyl-carrier-protein] delta9-desaturase ((9Z)-n-C18:1), encoded by NSV4U004439.m.21471.
- H2O + cis-octadec-9-enoyl-[acyl-carrier protein] ((9Z)-n-C18:1) => acyl carrier protein + H+ + octadecenoate (18:1(9Z)) in the H. oleoyl-[acyl-carrier-protein] hydrolase ((9Z)-n-C18:1), no gene assigned.
- H2O + Octadecanoyl-ACP (n-C18:0ACP) => acyl carrier protein + H+ + octadecanoate (n-C18:0) in the H. fatty-acyl-ACP hydrolase (n-C18:0) (EC 3.1.2.14), no gene assigned.
- H+ + cis-hexadec-9-enoyl-[acyl-carrier protein] ((9Z)-n-C16:1) + Malonyl-[acyl-carrier protein] => 3-oxo-cis-vacc-11-enoyl-[acyl-carrier protein] + acyl carrier protein + CO2 in the H. 3-oxoacyl-[acyl-carrier-protein] synthase ((11Z)-n-C18:1) (EC 2.3.1.179), encoded by NSV4U002532.m.18503.
- 3-oxo-cis-vacc-11-enoyl-[acyl-carrier protein] + Nicotinamide adenine dinucleotide phosphate - reduced => (R)-3-hydroxy-cis-vacc-11-enoyl-[acyl-carrier protein] + Nicotinamide adenine dinucleotide phosphate in the H. 3-oxoacyl-[acyl-carrier-protein] reductase ((11Z)-n-C18:1) (EC 1.1.1.100), encoded by NSV4U003943.m.20780.
- (R)-3-hydroxy-cis-vacc-11-enoyl-[acyl-carrier protein] => H2O + trans-3-cis-11-vacceoyl-[acyl-carrier protein] in the H. 3-hydroxyacyl-[acyl-carrier-protein] dehydratase ((11Z)-n-C18:1) (EC 4.2.1.61), encoded by evm.model.NODE_2177_length_31239_cov_32.154549.4.
- H+ + Nicotinamide adenine dinucleotide - reduced + trans-3-cis-11-vacceoyl-[acyl-carrier protein] => Nicotinamide adenine dinucleotide + cis-octadec-11-enoyl-[acyl-carrier protein] ((11Z)-n-C18:1) in the H. enoyl-[acyl-carrier-protein] reductase (NADH) ((11Z)-n-C18:1) (EC 1.3.1.9), encoded by NSV4U006066.m.23856 or NSV4U006593.m.24513 or NSV4U006593.m.24514.
- H2O + cis-octadec-11-enoyl-[acyl-carrier protein] ((11Z)-n-C18:1) => acyl carrier protein + H+ + octadecenoate (18:1(11Z)) in the H. oleoyl-[acyl-carrier-protein] hydrolase ((11Z)-n-C18:1) (EC 3.1.2.14), no gene assigned.
- 3-Oxohexadecanoyl-[acyl-carrier protein] + H+ + Nicotinamide adenine dinucleotide phosphate - reduced <=> R-3-hydroxypalmitoyl-[acyl-carrier protein] + Nicotinamide adenine dinucleotide phosphate in the H. 3-oxoacyl-[acyl-carrier-protein] reductase (n-C16:0) (EC 1.1.1.100, 2.3.1.-, 2.3.1.85), encoded by NSV4U003943.m.20780.
- R-3-hydroxypalmitoyl-[acyl-carrier protein] <=> H2O + trans-Hexadec-2-enoyl-[acyl-carrier protein] in the H. 3-hydroxyacyl-[acyl-carrier-protein] dehydratase (n-C16:0) (EC 2.3.1.-, 2.3.1.85, 2.3.1.86), encoded by evm.model.NODE_2177_length_31239_cov_32.154549.4.
- H+ + Nicotinamide adenine dinucleotide - reduced + trans-Hexadec-2-enoyl-[acyl-carrier protein] => Nicotinamide adenine dinucleotide + Palmitoyl-ACP (n-C16:0ACP) in the H. enoyl-[acyl-carrier-protein] reductase (NADH) (n-C16:0) (EC 1.3.1.9), encoded by NSV4U006066.m.23856 or NSV4U006593.m.24513 or NSV4U006593.m.24514.
- Oxidized ferredoxin + 4 Nicotinamide adenine dinucleotide phosphate - reduced + O2 + Palmitoyl-ACP (n-C16:0ACP) => Reduced ferredoxin + 2 H2O + cis-hexadec-9-enoyl-[acyl-carrier protein] ((9Z)-n-C16:1) + 4 Nicotinamide adenine dinucleotide phosphate in the H. acyl-[acyl-carrier-protein] delta9-desaturase ((9Z)-n-C16:1), encoded by NSV4U004439.m.21471.
- H2O + cis-hexadec-9-enoyl-[acyl-carrier protein] ((9Z)-n-C16:1) => acyl carrier protein + H+ + Hexadecenoate (16:1(9Z)) in the H. fatty-acyl-ACP hydrolase ((9Z)-n-C16:1) (EC 3.1.2.14), no gene assigned.
- H2O + Palmitoyl-ACP (n-C16:0ACP) => acyl carrier protein + H+ + Hexadecanoate (n-C16:0) in the H. fatty-acyl-ACP hydrolase (n-C16:0) (EC 3.1.2.14), no gene assigned.
- Acetoacetyl-ACP + H+ + Nicotinamide adenine dinucleotide phosphate - reduced <=> (R)-3-Hydroxybutanoyl-[acyl-carrier protein] + Nicotinamide adenine dinucleotide phosphate in the H. 3-oxoacyl-[acyl-carrier-protein] reductase (n-C4:0) (EC 1.1.1.100), encoded by NSV4U003943.m.20780.
- (R)-3-Hydroxybutanoyl-[acyl-carrier protein] <=> But-2-enoyl-[acyl-carrier protein] + H2O in the H. 3-hydroxyacyl-[acyl-carrier-protein] dehydratase (n-C4:0) (EC 4.2.1.58), encoded by evm.model.NODE_2177_length_31239_cov_32.154549.4.
- But-2-enoyl-[acyl-carrier protein] + H+ + Nicotinamide adenine dinucleotide - reduced => Butyryl-ACP (n-C4:0ACP) + Nicotinamide adenine dinucleotide in the H. enoyl-[acyl-carrier-protein] reductase (NADH) (n-C4:0) (EC 2.3.1.-), encoded by NSV4U006066.m.23856 or NSV4U006593.m.24513 or NSV4U006593.m.24514.
- 3-Oxohexanoyl-[acyl-carrier protein] + H+ + Nicotinamide adenine dinucleotide phosphate - reduced <=> (R)-3-Hydroxyhexanoyl-[acyl-carrier protein] + Nicotinamide adenine dinucleotide phosphate in the H. 3-oxoacyl-[acyl-carrier-protein] reductase (n-C6:0) (EC 1.1.1.100, 2.3.1.-, 2.3.1.85), encoded by NSV4U003943.m.20780.
- (R)-3-Hydroxyhexanoyl-[acyl-carrier protein] <=> H2O + trans-Hex-2-enoyl-[acyl-carrier protein] in the H. 3-hydroxyacyl-[acyl-carrier-protein] dehydratase (n-C6:0) (EC 2.3.1.-, 2.3.1.85, 2.3.1.86), encoded by evm.model.NODE_2177_length_31239_cov_32.154549.4.
- H+ + Nicotinamide adenine dinucleotide - reduced + trans-Hex-2-enoyl-[acyl-carrier protein] => Hexanoyl-ACP (n-C6:0ACP) + Nicotinamide adenine dinucleotide in the H. enoyl-[acyl-carrier-protein] reductase (NADH) (n-C6:0) (EC 2.3.1.-), encoded by NSV4U006066.m.23856 or NSV4U006593.m.24513 or NSV4U006593.m.24514.
- 3-Oxooctanoyl-[acyl-carrier protein] + H+ + Nicotinamide adenine dinucleotide phosphate - reduced <=> (R)-3-Hydroxyoctanoyl-[acyl-carrier protein] + Nicotinamide adenine dinucleotide phosphate in the H. 3-oxoacyl-[acyl-carrier-protein] reductase (n-C8:0) (EC 1.1.1.100, 2.3.1.-, 2.3.1.85), encoded by NSV4U003943.m.20780.
- (R)-3-Hydroxyoctanoyl-[acyl-carrier protein] <=> H2O + trans-Oct-2-enoyl-[acyl-carrier protein] in the H. 3-hydroxyacyl-[acyl-carrier-protein] dehydratase (n-C8:0) (EC 2.3.1.-, 2.3.1.85, 2.3.1.86), encoded by evm.model.NODE_2177_length_31239_cov_32.154549.4.
- H+ + Nicotinamide adenine dinucleotide - reduced + trans-Oct-2-enoyl-[acyl-carrier protein] => Nicotinamide adenine dinucleotide + Octanoyl-ACP (n-C8:0ACP) in the H. enoyl-[acyl-carrier-protein] reductase (NADH) (n-C8:0) (EC 2.3.1.-), encoded by NSV4U006066.m.23856 or NSV4U006593.m.24513 or NSV4U006593.m.24514.
- acyl carrier protein + CO2 + 3-Oxodecanoyl-[acyl-carrier protein] => Malonyl-[acyl-carrier protein] + Octanoyl-ACP (n-C8:0ACP) in the cytoplasm. 3-oxoacyl-[acyl-carrier-protein] synthase (n-C10:0) (EC 2.3.1.86), encoded by NSV4U010764.m.29601 or evm.model.NODE_2820_length_17986_cov_48.710552.4 or NSV4U002532.m.18503 or evm.model.NODE_2082_length_84249_cov_40.433144.20.
- acyl carrier protein + CO2 + 3-Oxododecanoyl-[acyl-carrier protein] => Malonyl-[acyl-carrier protein] + Decanoyl-ACP (n-C10:0ACP) in the cytoplasm. 3-oxoacyl-[acyl-carrier-protein] synthase (n-C12:0) (EC 2.3.1.86), encoded by NSV4U010764.m.29601 or evm.model.NODE_2820_length_17986_cov_48.710552.4 or NSV4U002532.m.18503 or evm.model.NODE_2082_length_84249_cov_40.433144.20.
- acyl carrier protein + CO2 + 3-Oxotetradecanoyl-[acyl-carrier protein] => Malonyl-[acyl-carrier protein] + Dodecanoyl-ACP (n-C12:0ACP) in the cytoplasm. 3-oxoacyl-[acyl-carrier-protein] synthase (n-C14:0) (EC 2.3.1.86), encoded by NSV4U010764.m.29601 or evm.model.NODE_2820_length_17986_cov_48.710552.4 or NSV4U002532.m.18503 or evm.model.NODE_2082_length_84249_cov_40.433144.20.
- acyl carrier protein + CO2 + 3-Oxohexadecanoyl-[acyl-carrier protein] => Malonyl-[acyl-carrier protein] + Myristoyl-ACP (n-C14:0ACP) in the cytoplasm. 3-oxoacyl-[acyl-carrier-protein] synthase (n-C16:0) (EC 2.3.1.86), encoded by NSV4U010764.m.29601 or evm.model.NODE_2820_length_17986_cov_48.710552.4 or NSV4U002532.m.18503 or evm.model.NODE_2082_length_84249_cov_40.433144.20.
- acyl carrier protein + CO2 + 3-Oxohexanoyl-[acyl-carrier protein] => Malonyl-[acyl-carrier protein] + Butyryl-ACP (n-C4:0ACP) in the cytoplasm. 3-oxoacyl-[acyl-carrier-protein] synthase (n-C6:0) (EC 2.3.1.86), encoded by NSV4U010764.m.29601 or evm.model.NODE_2820_length_17986_cov_48.710552.4 or NSV4U002532.m.18503 or evm.model.NODE_2082_length_84249_cov_40.433144.20.
- acyl carrier protein + CO2 + 3-Oxooctanoyl-[acyl-carrier protein] => Malonyl-[acyl-carrier protein] + Hexanoyl-ACP (n-C6:0ACP) in the cytoplasm. 3-oxoacyl-[acyl-carrier-protein] synthase (n-C8:0) (EC 2.3.1.86), encoded by NSV4U010764.m.29601 or evm.model.NODE_2820_length_17986_cov_48.710552.4 or NSV4U002532.m.18503 or evm.model.NODE_2082_length_84249_cov_40.433144.20.
- Acetyl-CoA + Carboxybiotin-carboxyl-carrier protein + H+ <=> Holo-[carboxylase] + Malonyl-CoA in the H. acetyl-CoA carboxylase (biotin-dependent) (EC 6.4.1.2), encoded by NSV4U000012.m.13791 or NSV4U000018.m.13798 or NSV4U000019.m.13807.
- ATP + Holo-[carboxylase] + Bicarbonate => ADP + Carboxybiotin-carboxyl-carrier protein + H+ + Phosphate in the H. biotin carboxylase (EC 6.3.4.14, 6.4.1.1), encoded by NSV4U000012.m.13791 or NSV4U000018.m.13798 or NSV4U000019.m.13807.